One subsystem of AGORA2 Blautia nov ERR2230130, a genome-scale metabolic model of Blautia nov ERR2230130, version 2.01: 117 reactions and 121 genes (part 2 of 2).

52. Glycyl-L-phenylalanine transport via ABC system
   ATP [cytosol] + Glycylphenylalanine [extracellular space] + H2O [cytosol] => ADP [cytosol] + Glycylphenylalanine [cytosol] + H+ [cytosol] + phosphate [cytosol]
   Genes: (ERR2230130.contigs.RAST.CDS.2925 or ERR2230130.contigs.RAST.CDS.840 or ERR2230130.contigs.RAST.CDS.1938) or (ERR2230130.contigs.RAST.CDS.2918 or ERR2230130.contigs.RAST.CDS.838) or (ERR2230130.contigs.RAST.CDS.839 or ERR2230130.contigs.RAST.CDS.2924 or ERR2230130.contigs.RAST.CDS.2920 or ERR2230130.contigs.RAST.CDS.1939) or (ERR2230130.contigs.RAST.CDS.2919 or ERR2230130.contigs.RAST.CDS.2923 or ERR2230130.contigs.RAST.CDS.836 or ERR2230130.contigs.RAST.CDS.400)

53. Glycyl-L-proline transport via ABC system
   ATP [cytosol] + Glycylproline [extracellular space] + H2O [cytosol] => ADP [cytosol] + Glycylproline [cytosol] + H+ [cytosol] + phosphate [cytosol]
   Genes: (ERR2230130.contigs.RAST.CDS.2925 or ERR2230130.contigs.RAST.CDS.1938 or ERR2230130.contigs.RAST.CDS.840) or (ERR2230130.contigs.RAST.CDS.2918 or ERR2230130.contigs.RAST.CDS.838) or (ERR2230130.contigs.RAST.CDS.2924 or ERR2230130.contigs.RAST.CDS.839 or ERR2230130.contigs.RAST.CDS.2920 or ERR2230130.contigs.RAST.CDS.1939) or (ERR2230130.contigs.RAST.CDS.2919 or ERR2230130.contigs.RAST.CDS.2923 or ERR2230130.contigs.RAST.CDS.836 or ERR2230130.contigs.RAST.CDS.400)

54. Glycyl-L-tyrosine transport via ABC system
   ATP [cytosol] + Glycyl-L-tyrosine [extracellular space] + H2O [cytosol] => ADP [cytosol] + Glycyl-L-tyrosine [cytosol] + H+ [cytosol] + phosphate [cytosol]
   Genes: (ERR2230130.contigs.RAST.CDS.2925 or ERR2230130.contigs.RAST.CDS.840 or ERR2230130.contigs.RAST.CDS.1938) or (ERR2230130.contigs.RAST.CDS.2918 or ERR2230130.contigs.RAST.CDS.838) or (ERR2230130.contigs.RAST.CDS.2920 or ERR2230130.contigs.RAST.CDS.839 or ERR2230130.contigs.RAST.CDS.2924 or ERR2230130.contigs.RAST.CDS.1939) or (ERR2230130.contigs.RAST.CDS.400 or ERR2230130.contigs.RAST.CDS.836 or ERR2230130.contigs.RAST.CDS.2923 or ERR2230130.contigs.RAST.CDS.2919)

55. H2O Transport via Diffusion
   H2O [extracellular space] <=> H2O [cytosol]

56. hydrogen transport
   Hydrogen [cytosol] <=> Hydrogen [extracellular space]

57. Heme transport via ABC system, EC 3.6.3.41
   ATP [cytosol] + H2O [cytosol] + Protoheme [extracellular space] => ADP [cytosol] + H+ [cytosol] + Protoheme [cytosol] + phosphate [cytosol]

58. Mercury (Hg+2) ABC transporter
   ATP [cytosol] + H2O [cytosol] + Hg2+ [cytosol] => ADP [cytosol] + H+ [cytosol] + Hg2+ [extracellular space] + phosphate [cytosol]
   Genes: ERR2230130.contigs.RAST.CDS.3056 or ERR2230130.contigs.RAST.CDS.2244 or ERR2230130.contigs.RAST.CDS.1146

59. L-histidine transport via ABC system, EC 3.6.3.21
   ATP [cytosol] + H2O [cytosol] + L-histidine [extracellular space] => ADP [cytosol] + H+ [cytosol] + L-histidine [cytosol] + phosphate [cytosol]
   Genes: ERR2230130.contigs.RAST.CDS.3085

60. Hypoxanthine Transport
   Hypoxanthine [extracellular space] <=> Hypoxanthine [cytosol]
   Genes: ERR2230130.contigs.RAST.CDS.516 or ERR2230130.contigs.RAST.CDS.183

61. L-isoleucine transport via ABC system
   ATP [cytosol] + H2O [cytosol] + L-isoleucine [extracellular space] => ADP [cytosol] + H+ [cytosol] + L-isoleucine [cytosol] + phosphate [cytosol]
   Genes: ERR2230130.contigs.RAST.CDS.1499 or ERR2230130.contigs.RAST.CDS.1503 or ERR2230130.contigs.RAST.CDS.1501 or ERR2230130.contigs.RAST.CDS.1500 or ERR2230130.contigs.RAST.CDS.1502

62. L-isoleucine reversible transport via proton symport
   H+ [extracellular space] + L-isoleucine [extracellular space] <=> H+ [cytosol] + L-isoleucine [cytosol]
   Genes: ERR2230130.contigs.RAST.CDS.1285

63. L-leucine transport via ABC system
   ATP [cytosol] + H2O [cytosol] + L-leucine [extracellular space] => ADP [cytosol] + H+ [cytosol] + L-leucine [cytosol] + phosphate [cytosol]
   Genes: ERR2230130.contigs.RAST.CDS.1499 or ERR2230130.contigs.RAST.CDS.1503 or ERR2230130.contigs.RAST.CDS.1501 or ERR2230130.contigs.RAST.CDS.1500 or ERR2230130.contigs.RAST.CDS.1502

64. L-leucine reversible transport via proton symport
   H+ [extracellular space] + L-leucine [extracellular space] <=> H+ [cytosol] + L-leucine [cytosol]
   Genes: ERR2230130.contigs.RAST.CDS.1285

65. L-Lactate Reversible Transport via Proton Symport
   H+ [extracellular space] + L-lactate [extracellular space] <=> H+ [cytosol] + L-lactate [cytosol]

66. maltohexaose transport via ABC system
   ATP [cytosol] + H2O [cytosol] + Maltohexaose [extracellular space] => ADP [cytosol] + H+ [cytosol] + Maltohexaose [cytosol] + phosphate [cytosol]
   Genes: (ERR2230130.contigs.RAST.CDS.3119 or ERR2230130.contigs.RAST.CDS.1561) or ERR2230130.contigs.RAST.CDS.3118

67. Maltotriose transport via ABC system, EC 3.6.3
   ATP [cytosol] + H2O [cytosol] + maltotriose [extracellular space] => ADP [cytosol] + H+ [cytosol] + maltotriose [cytosol] + phosphate [cytosol]
   Genes: (ERR2230130.contigs.RAST.CDS.1561 or ERR2230130.contigs.RAST.CDS.3119) and ERR2230130.contigs.RAST.CDS.3118 and unknown genes

68. maltose transport via ABC system, EC 3.6.3.19
   ATP [cytosol] + H2O [cytosol] + Maltose [extracellular space] => ADP [cytosol] + H+ [cytosol] + Maltose [cytosol] + phosphate [cytosol]
   Genes: ((ERR2230130.contigs.RAST.CDS.1560 or ERR2230130.contigs.RAST.CDS.2469 or ERR2230130.contigs.RAST.CDS.3040 or ERR2230130.contigs.RAST.CDS.3308) and (ERR2230130.contigs.RAST.CDS.3042 or ERR2230130.contigs.RAST.CDS.2467) and (ERR2230130.contigs.RAST.CDS.3309 or ERR2230130.contigs.RAST.CDS.54 or ERR2230130.contigs.RAST.CDS.2468 or ERR2230130.contigs.RAST.CDS.3041)) or ERR2230130.contigs.RAST.CDS.1149 or (ERR2230130.contigs.RAST.CDS.3118 and (ERR2230130.contigs.RAST.CDS.3119 or ERR2230130.contigs.RAST.CDS.1561) and unknown gene)

69. maltose transport via PEP:Pyr PTS
   Maltose [extracellular space] + Phosphoenolpyruvate [cytosol] => Maltose 6-phosphate [cytosol] + Pyruvate [cytosol]
   Genes: ERR2230130.contigs.RAST.CDS.1886 and ERR2230130.contigs.RAST.CDS.1886 and unknown gene and (ERR2230130.contigs.RAST.CDS.1029 or ERR2230130.contigs.RAST.CDS.2111)

70. D-mannose transport via PEP:Pyr PTS
   D-Mannose [extracellular space] + Phosphoenolpyruvate [cytosol] => D-Mannose 6-phosphate [cytosol] + Pyruvate [cytosol]
   Genes: ERR2230130.contigs.RAST.CDS.948 or ((ERR2230130.contigs.RAST.CDS.1029 or ERR2230130.contigs.RAST.CDS.2111) and unknown gene and ERR2230130.contigs.RAST.CDS.946 and ERR2230130.contigs.RAST.CDS.947 and unknown gene)

71. L-methionyl-L-alanine transport via ABC system
   ATP [cytosol] + H2O [cytosol] + L-methionyl-L-alanine [extracellular space] => ADP [cytosol] + H+ [cytosol] + L-methionyl-L-alanine [cytosol] + phosphate [cytosol]
   Genes: (ERR2230130.contigs.RAST.CDS.2925 or ERR2230130.contigs.RAST.CDS.840 or ERR2230130.contigs.RAST.CDS.1938) or (ERR2230130.contigs.RAST.CDS.2918 or ERR2230130.contigs.RAST.CDS.838) or (ERR2230130.contigs.RAST.CDS.1939 or ERR2230130.contigs.RAST.CDS.2920 or ERR2230130.contigs.RAST.CDS.2924 or ERR2230130.contigs.RAST.CDS.839) or (ERR2230130.contigs.RAST.CDS.400 or ERR2230130.contigs.RAST.CDS.836 or ERR2230130.contigs.RAST.CDS.2923 or ERR2230130.contigs.RAST.CDS.2919)

72. L-methionine reversible transport via proton symport
   H+ [extracellular space] + L-methionine [extracellular space] <=> H+ [cytosol] + L-methionine [cytosol]

73. Menaquinone secretion (menaquinone 7)
   Menaquinone 7 [extracellular space] => Menaquinone 7 [cytosol]

74. mannitol transport via PEP:Pyr PTS
   D-Mannitol [extracellular space] + Phosphoenolpyruvate [cytosol] => D-Mannitol 1-phosphate [cytosol] + Pyruvate [cytosol]
   Genes: unknown genes and (ERR2230130.contigs.RAST.CDS.2111 or ERR2230130.contigs.RAST.CDS.1029) and unknown genes

75. manganese transport in via proton symport
   H+ [extracellular space] + Mn2+ [extracellular space] => H+ [cytosol] + Mn2+ [cytosol]

76. molybdate transport via ABC system, EC 3.6.3.29
   ATP [cytosol] + H2O [cytosol] + Molybdate [extracellular space] => ADP [cytosol] + H+ [cytosol] + Molybdate [cytosol] + phosphate [cytosol]
   Genes: ERR2230130.contigs.RAST.CDS.1155

77. Sodium Proton Antiporter (H:Na Is 1:1)
   H+ [extracellular space] + Sodium [cytosol] <=> H+ [cytosol] + Sodium [extracellular space]
   Genes: ERR2230130.contigs.RAST.CDS.1974 or (ERR2230130.contigs.RAST.CDS.1974 and ERR2230130.contigs.RAST.CDS.22)

78. Transport of Ammonium ion, EC 3.2.1.18
   Ammonium [extracellular space] <=> Ammonium [cytosol]

79. nitrite transport in via proton symport, reversible
   H+ [extracellular space] + Nitrite [extracellular space] <=> H+ [cytosol] + Nitrite [cytosol]
   Genes: ERR2230130.contigs.RAST.CDS.1068

80. O2 transport in via diffusion
   O2 [extracellular space] => O2 [cytosol]

81. Lead (Pb+2) ABC transporter
   ATP [cytosol] + H2O [cytosol] + Lead [cytosol] => ADP [cytosol] + H+ [cytosol] + Lead [extracellular space] + phosphate [cytosol]
   Genes: ERR2230130.contigs.RAST.CDS.3056 or ERR2230130.contigs.RAST.CDS.2244 or ERR2230130.contigs.RAST.CDS.1146

82. L-phenylalanine reversible transport via proton symport
   H+ [extracellular space] + L-phenylalanine [extracellular space] <=> H+ [cytosol] + L-phenylalanine [cytosol]

83. phosphate transport via ABC system, EC 3.6.3.27
   ATP [cytosol] + H2O [cytosol] + phosphate [extracellular space] => ADP [cytosol] + H+ [cytosol] + 2 phosphate [cytosol]
   Genes: ERR2230130.contigs.RAST.CDS.2375 and ERR2230130.contigs.RAST.CDS.2376 and ERR2230130.contigs.RAST.CDS.2377 and ERR2230130.contigs.RAST.CDS.2378

84. PIt7ir
   3 Sodium [extracellular space] + phosphate [extracellular space] => 3 Sodium [cytosol] + phosphate [cytosol]
   Genes: ERR2230130.contigs.RAST.CDS.2630 or ERR2230130.contigs.RAST.CDS.776

85. proline transporter
   Sodium [extracellular space] + L-proline [extracellular space] <=> Sodium [cytosol] + L-proline [cytosol]
   Genes: ERR2230130.contigs.RAST.CDS.2261

86. Putrescine-ABC transport, EC 3.6.3.31
   ATP [cytosol] + H2O [cytosol] + Putrescine [extracellular space] => ADP [cytosol] + H+ [cytosol] + phosphate [cytosol] + Putrescine [cytosol]
   Genes: unknown gene and (ERR2230130.contigs.RAST.CDS.1028 or ERR2230130.contigs.RAST.CDS.1027) and unknown gene and (ERR2230130.contigs.RAST.CDS.1023 or ERR2230130.contigs.RAST.CDS.1026) and (ERR2230130.contigs.RAST.CDS.1025 or ERR2230130.contigs.RAST.CDS.1022) and ERR2230130.contigs.RAST.CDS.1024 and unknown gene

87. riboflavin transport in via proton symport reversible
   H+ [extracellular space] + Riboflavin [extracellular space] <=> H+ [cytosol] + Riboflavin [cytosol]
   Genes: ERR2230130.contigs.RAST.CDS.2299

88. salicin transport via PEP:Pyr PTS
   Phosphoenolpyruvate [cytosol] + Salicin [extracellular space] => Pyruvate [cytosol] + Salicin 6-phosphate [cytosol]
   Genes: ERR2230130.contigs.RAST.CDS.195 and (ERR2230130.contigs.RAST.CDS.1029 or ERR2230130.contigs.RAST.CDS.2111) and ERR2230130.contigs.RAST.CDS.195 and ERR2230130.contigs.RAST.CDS.195 and unknown gene

89. D sorbitol transport via PEPPyr PTS
   Phosphoenolpyruvate [cytosol] + D-glucitol [extracellular space] => Pyruvate [cytosol] + D-Sorbitol 6-phosphate [cytosol]
   Genes: unknown genes and (ERR2230130.contigs.RAST.CDS.1029 or ERR2230130.contigs.RAST.CDS.2111)

90. L-serine reversible transport via proton symport
   H+ [extracellular space] + L-serine [extracellular space] <=> H+ [cytosol] + L-serine [cytosol]

91. Siroheme transport via ABC system
   ATP [cytosol] + H2O [cytosol] + Siroheme [extracellular space] => ADP [cytosol] + H+ [cytosol] + phosphate [cytosol] + Siroheme [cytosol]

92. sulfate transport in via proton symport
   H+ [extracellular space] + sulfate [extracellular space] <=> H+ [cytosol] + sulfate [cytosol]
   Genes: ERR2230130.contigs.RAST.CDS.386

93. spermidine transport via ABC system, EC 3.6.3.31
   ATP [cytosol] + H2O [cytosol] + Spermidine [extracellular space] => ADP [cytosol] + H+ [cytosol] + phosphate [cytosol] + Spermidine [cytosol]
   Genes: (ERR2230130.contigs.RAST.CDS.1026 or ERR2230130.contigs.RAST.CDS.1023) and unknown gene and (ERR2230130.contigs.RAST.CDS.1022 or ERR2230130.contigs.RAST.CDS.1025) and ERR2230130.contigs.RAST.CDS.1024 and unknown genes and (ERR2230130.contigs.RAST.CDS.1028 or ERR2230130.contigs.RAST.CDS.1027)

94. stachyose transport via ABC system (import)
   ATP [cytosol] + H2O [cytosol] + Stachyose [extracellular space] => ADP [cytosol] + H+ [cytosol] + phosphate [cytosol] + Stachyose [cytosol]

95. succinate transport via proton symport
   H+ [extracellular space] + Succinate [extracellular space] <=> H+ [cytosol] + Succinate [cytosol]

96. sucrose transport via PEP:Pyr PTS, EC 2.7.1.69
   Phosphoenolpyruvate [cytosol] + Sucrose [extracellular space] => Pyruvate [cytosol] + Sucrose 6-phosphate [cytosol]
   Genes: unknown gene and (ERR2230130.contigs.RAST.CDS.2111 or ERR2230130.contigs.RAST.CDS.1029) and ERR2230130.contigs.RAST.CDS.1991 and ERR2230130.contigs.RAST.CDS.1991

97. sulfate transport via ABC system, EC 3.6.3.25
   ATP [cytosol] + H2O [cytosol] + sulfate [extracellular space] => ADP [cytosol] + H+ [cytosol] + phosphate [cytosol] + sulfate [cytosol]
   Genes: ERR2230130.contigs.RAST.CDS.227 and (ERR2230130.contigs.RAST.CDS.231 or ERR2230130.contigs.RAST.CDS.228) and ERR2230130.contigs.RAST.CDS.229 and (ERR2230130.contigs.RAST.CDS.66 or ERR2230130.contigs.RAST.CDS.230)

98. trehalose transport via PEP:Pyr PTS, EC 2.7.1.69
   Phosphoenolpyruvate [cytosol] + Trehalose [extracellular space] => Pyruvate [cytosol] + alpha,alpha-Trehalose 6-phosphate [cytosol]
   Genes: (ERR2230130.contigs.RAST.CDS.1029 or ERR2230130.contigs.RAST.CDS.2111) and ERR2230130.contigs.RAST.CDS.175 and unknown gene and ERR2230130.contigs.RAST.CDS.175

99. thiosulfate transport via ABC system, EC 3.6.3.25
   ATP [cytosol] + H2O [cytosol] + thiosulfate(2-) [extracellular space] => ADP [cytosol] + H+ [cytosol] + phosphate [cytosol] + thiosulfate(2-) [cytosol]
   Genes: (ERR2230130.contigs.RAST.CDS.230 or ERR2230130.contigs.RAST.CDS.66) or ERR2230130.contigs.RAST.CDS.227

100. L-tyrosine reversible transport via proton symport
   H+ [extracellular space] + L-tyrosine [extracellular space] <=> H+ [cytosol] + L-tyrosine [cytosol]

101. uracil transport in via proton symport reversible
   H+ [extracellular space] + uracil [extracellular space] <=> H+ [cytosol] + uracil [cytosol]
   Genes: ERR2230130.contigs.RAST.CDS.3198

102. L-valine transport via ABC system
   ATP [cytosol] + H2O [cytosol] + L-valine [extracellular space] => ADP [cytosol] + H+ [cytosol] + phosphate [cytosol] + L-valine [cytosol]
   Genes: ERR2230130.contigs.RAST.CDS.1499 or ERR2230130.contigs.RAST.CDS.1503 or ERR2230130.contigs.RAST.CDS.1501 or ERR2230130.contigs.RAST.CDS.1500 or ERR2230130.contigs.RAST.CDS.1502

103. L-valine reversible transport via proton symport
   H+ [extracellular space] + L-valine [extracellular space] <=> H+ [cytosol] + L-valine [cytosol]
   Genes: ERR2230130.contigs.RAST.CDS.1285

104. D-xylose transport via ABC system
   ATP [cytosol] + H2O [cytosol] + aldehydo-D-xylose [extracellular space] => ADP [cytosol] + H+ [cytosol] + phosphate [cytosol] + aldehydo-D-xylose [cytosol]
   Genes: ERR2230130.contigs.RAST.CDS.1449 and unknown genes

105. D-Xylose Reversible Transport
   aldehydo-D-xylose [extracellular space] <=> aldehydo-D-xylose [cytosol]
   Genes: ERR2230130.contigs.RAST.CDS.640 or ERR2230130.contigs.RAST.CDS.3129 or ERR2230130.contigs.RAST.CDS.1084

106. zinc transport via ABC system, EC 3.6.3.5
   ATP [cytosol] + H2O [cytosol] + Zinc [extracellular space] => ADP [cytosol] + H+ [cytosol] + phosphate [cytosol] + Zinc [cytosol]
   Genes: ERR2230130.contigs.RAST.CDS.1279 and ERR2230130.contigs.RAST.CDS.1280 and ERR2230130.contigs.RAST.CDS.1278

107. Major Facilitator (Mfs) Tcdb:2.A.18.6.3
   L-glutamate [extracellular space] + Sodium [extracellular space] => L-glutamate [cytosol] + Sodium [cytosol]
   Genes: ERR2230130.contigs.RAST.CDS.2559 or ERR2230130.contigs.RAST.CDS.3291 or ERR2230130.contigs.RAST.CDS.783 or ERR2230130.contigs.RAST.CDS.3479

108. Y+Lat2 Utilized Transport
   L-arginine [extracellular space] + Ornithine [cytosol] <=> L-arginine [cytosol] + Ornithine [extracellular space]
   Genes: ERR2230130.contigs.RAST.CDS.3431 or ERR2230130.contigs.RAST.CDS.2845

109. Major Facilitator(MFS) TCDB:2.A.1.14.6
   Chloride [extracellular space] <=> Chloride [cytosol]
   Genes: ERR2230130.contigs.RAST.CDS.1238 or ERR2230130.contigs.RAST.CDS.2555

110. Copper transport via ABC system, EC 3.6.3.4
   ATP [cytosol] + Cu2+ [extracellular space] + H2O [cytosol] => ADP [cytosol] + Cu2+ [cytosol] + H+ [cytosol] + phosphate [cytosol]
   Genes: ERR2230130.contigs.RAST.CDS.2244 or ERR2230130.contigs.RAST.CDS.1146 or ERR2230130.contigs.RAST.CDS.3056

111. Copper export via ATPase, EC 3.6.3, 3.6.3.4
   ATP [cytosol] + Cu2+ [cytosol] + H2O [cytosol] => ADP [cytosol] + Cu2+ [extracellular space] + H+ [cytosol] + phosphate [cytosol]
   Genes: ERR2230130.contigs.RAST.CDS.3056 or ERR2230130.contigs.RAST.CDS.1146 or ERR2230130.contigs.RAST.CDS.2244

112. potassium transport via uniport reversible (facilitated diffusion)
   potassium [extracellular space] <=> potassium [cytosol]

113. potassium proton antiporter irreversible
   H+ [extracellular space] + potassium [cytosol] => H+ [cytosol] + potassium [extracellular space]
   Genes: (ERR2230130.contigs.RAST.CDS.3455 or ERR2230130.contigs.RAST.CDS.1970) or ERR2230130.contigs.RAST.CDS.3355 or (ERR2230130.contigs.RAST.CDS.3354 or ERR2230130.contigs.RAST.CDS.3454 or ERR2230130.contigs.RAST.CDS.1969)

114. magnesium transport via ABC system, EC 3.6.3.2
   ATP [cytosol] + H2O [cytosol] + magnesium [extracellular space] => ADP [cytosol] + H+ [cytosol] + magnesium [cytosol] + phosphate [cytosol]

115. magnesium transport in/out via permease (no H+)
   magnesium [cytosol] <=> magnesium [extracellular space]
   Genes: ERR2230130.contigs.RAST.CDS.2667

116. D-ribose transport out via ABC system
   ATP [cytosol] + H2O [cytosol] + D-ribose [cytosol] => ADP [cytosol] + H+ [cytosol] + phosphate [cytosol] + D-ribose [extracellular space]
   Genes: ERR2230130.contigs.RAST.CDS.3506 and unknown gene and (ERR2230130.contigs.RAST.CDS.3513 or ERR2230130.contigs.RAST.CDS.3505) and unknown gene

117. D-ribose transport via ABC system, EC 3.6.3.17
   ATP [cytosol] + H2O [cytosol] + D-ribose [extracellular space] => ADP [cytosol] + H+ [cytosol] + phosphate [cytosol] + D-ribose [cytosol]
   Genes: unknown gene and (ERR2230130.contigs.RAST.CDS.3513 or ERR2230130.contigs.RAST.CDS.3505) and unknown gene and ERR2230130.contigs.RAST.CDS.3506

Subsystem: Transport, extracellular